One subsystem of Gut microbiome atlas model msp_1257, a genome-scale metabolic model of [Clostridium] sp. CAG:921 (metagenomic species pangenome msp_1257): 15 reactions.
The model file names no subsystems; reactions are grouped by the subsystem or pathway that their identifiers have in BiGG, VMH, KEGG or MetaCyc, so a group may be only a fragment of its pathway.

reaction | equation | compartment | EC | gene rule | PMID
rxn01203 | 2,4-Dihydroxyhept-2-enedioate -> Pyruvate + 4-Oxobutanoate | cytosol | 4.1.2.- | - | -
Homogentisate:oxygen 1,2-oxidoreductase (decyclizing) | O2 + Homogentisate -> H+ + 4-Maleylacetoacetate | cytosol | 1.13.11.5 | - | -
4-Maleylacetoacetate cis-trans-isomerase | 4-Maleylacetoacetate <-> Fumarylacetoacetate | cytosol | 5.2.1.2 | - | -
4-Fumarylacetoacetate fumarylhydrola | H2O + Fumarylacetoacetate -> H+ + Fumarate + Acetoacetate | cytosol | 3.7.1.2 | - | -
4-Hydroxyphenylacetaldehyde:NAD+ oxidoreductase | H2O + NAD + 4-Hydroxyphenylacetaldehyde -> NADH + 2 H+ + 4-Hydroxyphenylacetate | cytosol | 1.2.1.5, 1.2.1.29, 1.2.1.53 | - | -
4-Hydroxyphenylacetaldehyde:NADP+ oxidoreductase | H2O + NADP + 4-Hydroxyphenylacetaldehyde -> NADPH + 2 H+ + 4-Hydroxyphenylacetate | cytosol | 1.2.1.5 | - | -
3,4-Dihydroxyphenylacetaldehyde:NAD+ oxidoreductase | H2O + NAD + Protocatechuatealdehyde -> NADH + 2 H+ + Homoprotocatechuate | cytosol | 1.2.1.5, 1.2.1.29 | - | -
3,4-Dihydroxyphenylacetaldehyde:NADP+ oxidoreductase | H2O + NADP + Protocatechuatealdehyde -> NADPH + 2 H+ + Homoprotocatechuate | cytosol | 1.2.1.5 | - | -
3,4-Dihydroxyphenylethyleneglycol:NAD+ oxidoreductase | NADH + H+ + 3,4-Dihydroxymandelaldehyde -> NAD + 3,4-Dihydroxyphenylethyleneglycol | cytosol | 1.1.1.1 | - | -
3,4-Dihydroxymandelaldehyde:NAD+ oxidoreductase | H2O + NAD + 3,4-Dihydroxymandelaldehyde -> NADH + 2 H+ + Dihydroxymandelic acid | cytosol | 1.2.1.5 | - | -
3,4-Dihydroxymandelaldehyde:NADP+ oxidoreductase | H2O + NADP + 3,4-Dihydroxymandelaldehyde -> NADPH + 2 H+ + Dihydroxymandelic acid | cytosol | 1.2.1.5 | - | -
3-Methoxy-4-hydroxyphenylacetaldehyde:NAD+ oxidoreductase | H2O + NAD + 3-Methoxy-4-hydroxyphenylacetaldehyde -> NADH + 2 H+ + Homovanillate | cytosol | 1.2.1.5 | - | -
3-Methoxy-4-hydroxyphenylacetaldehyde:NADP+ oxidoreductase | H2O + NADP + 3-Methoxy-4-hydroxyphenylacetaldehyde -> NADPH + 2 H+ + Homovanillate | cytosol | 1.2.1.5 | - | -
3-Methoxy-4-hydroxyphenylglycolaldehyde:NAD+ oxidoreductase | H2O + NAD + 3-Methoxy-4-hydroxyphenylglycolaldehyde -> NADH + 2 H+ + Vanillylmandelic acid | cytosol | 1.2.1.5 | - | -
3-Methoxy-4-hydroxyphenylglycolaldehyde:NADP+ oxidoreductase | H2O + NADP + 3-Methoxy-4-hydroxyphenylglycolaldehyde -> NADPH + 2 H+ + Vanillylmandelic acid | cytosol | 1.2.1.5 | - | -

Subsystem: Tyrosine metabolism